One subsystem of pfal_GV (Chenmengpin/computational-biology), a genome-scale metabolic model of Plasmodium falciparum 3D7: 3 reactions and 2 genes.

- D_Sorbitol [extracellular] <-> D_Sorbitol [cytosol]. SBT Dt, no gene assigned.
- CO2 + H2O + Phosphoenolpyruvate -> H+ + Oxaloacetate + Phosphate in the cytosol. phosphoenolpyruvate carboxylase (EC 4.1.1.31), encoded by PEPC [PF3D7_1426700].
- ATP + Oxaloacetate -> ADP + CO2 + Phosphoenolpyruvate in the cytosol. phosphoenolpyruvate carboxykinase (EC 4.1.1.49), encoded by PEPCK [PF3D7_1342800].

Subsystem: Pyruvate metabolism